Ubiquinone and other terpenoid-quinone biosynthesis - Rhodothermus marinus SG0.5JP17-172
KEGG pathway rmg00130
Organism: Rhodothermus marinus SG0.5JP17-172 (Prokaryotes > Bacteria > Rhodothermota > Rhodothermus)
Projected from a reference pathway through KEGG orthologs, so not all of it need apply to this organism.
Class: Metabolism > Metabolism of cofactors and vitamins

Ubiquinone (UQ), also called coenzyme Q, and plastoquinone (PQ) are electron carriers in oxidative phosphorylation and photosynthesis, respectively. The quinoid nucleus of ubiquinone is derived from the shikimate pathway; 4-hydroxybenzoate is directly formed from chorismate in bacteria, while it can be formed from either chorismate or tyrosine in yeast. The following biosynthesis of terpenoid moiety involves reactions of prenylation, decarboxylation, and three hydroxylations alternating with three methylations. The order of these reactions are somewhat different between bacteria and yeast. Phylloquinone (vitamin K1), menaquinone (vitamin K2), and tocopherol (vitamin E) are fat-soluble vitamins. Phylloquinone is a compound present in all photosynthetic plants serving as a cofactor for photosystem I-mediated electron transport. Menaquinone is an obligatory component of the electron-transfer pathway in bacteria.

Menaquinone biosynthesis, chorismate (+ polyprenyl-PP) => menaquinol (module M00116, partly present):
1) Chorismate <=> Isochorismate (R01717, EC 5.4.4.2). Catalysed by menaquinone-specific isochorismate synthase: Rhom172_0576.
2) Isochorismate => 2-Succinyl-5-enolpyruvyl-6-hydroxy-3-cyclohexene-1-carboxylate. Isochorismate + 2-Oxoglutarate <=> 2-Succinyl-5-enolpyruvyl-6-hydroxy-3-cyclohexene-1-carboxylate + CO2 (R08165, EC 2.2.1.9). Catalysed by 2-succinyl-5-enolpyruvyl-6-hydroxy-3-cyclohexene-1-carboxylate synthase: Rhom172_0577.
3) 2-Succinyl-5-enolpyruvyl-6-hydroxy-3-cyclohexene-1-carboxylate => (1R,6R)-6-Hydroxy-2-succinylcyclohexa-2,4-diene-1-carboxylate. Reaction R08166. No gene is listed for this step.
4) (1R,6R)-6-Hydroxy-2-succinylcyclohexa-2,4-diene-1-carboxylate => 2-Succinylbenzoate. 2-Succinylbenzoate + H2O <=> (1R,6R)-6-Hydroxy-2-succinylcyclohexa-2,4-diene-1-carboxylate (R04031, EC 4.2.1.113). Catalysed by o-succinylbenzoate synthase: Rhom172_0582.
5) 2-Succinylbenzoate => 2-Succinylbenzoyl-CoA. ATP + 2-Succinylbenzoate + CoA <=> AMP + Diphosphate + 2-Succinylbenzoyl-CoA (R04030, EC 6.2.1.26). Catalysed by o-succinylbenzoate---CoA ligase: Rhom172_0583.
6) 2-Succinylbenzoyl-CoA <=> 1,4-Dihydroxy-2-naphthoyl-CoA. 2-Succinylbenzoyl-CoA <=> 1,4-Dihydroxy-2-naphthoyl-CoA + H2O (R07263, EC 4.1.3.36). Catalysed by naphthoate synthase: Rhom172_1944.
7) 1,4-Dihydroxy-2-naphthoyl-CoA => 1,4-Dihydroxy-2-naphthoate. 1,4-Dihydroxy-2-naphthoyl-CoA + H2O <=> 1,4-Dihydroxy-2-naphthoate + CoA (R07262, EC 3.1.2.28). Catalysed by 1,4-dihydroxy-2-naphthoyl-CoA hydrolase: Rhom172_1526.
8) 1,4-Dihydroxy-2-naphthoate + all-trans-Polyprenyl diphosphate => Demethylmenaquinol. all-trans-Polyprenyl diphosphate + 1,4-Dihydroxy-2-naphthoate <=> Demethylmenaquinol + Diphosphate + CO2 (R10757, EC 2.5.1.74). Catalysed by 1,4-dihydroxy-2-naphthoate polyprenyltransferase: Rhom172_0581.
9) Demethylmenaquinol => Menaquinol. Demethylmenaquinol + S-Adenosyl-L-methionine <=> Menaquinol + S-Adenosyl-L-homocysteine (R09736, EC 2.1.1.163). Catalysed by demethylmenaquinone methyltransferase / 2-methoxy-6-polyprenyl-1,4-benzoquinol methylase: Rhom172_2330.

Further reactions:
* 2-Methoxy-6-all-trans-polyprenyl-1,4-benzoquinol => 5-Methoxy-2-methyl-3-(all-trans-polyprenyl)benzene-1,4-diol. S-Adenosyl-L-methionine + 2-Methoxy-6-all-trans-polyprenyl-1,4-benzoquinol <=> S-Adenosyl-L-homocysteine + 5-Methoxy-2-methyl-3-(all-trans-polyprenyl)benzene-1,4-diol (R09737, EC 2.1.1.201). Catalysed by demethylmenaquinone methyltransferase / 2-methoxy-6-polyprenyl-1,4-benzoquinol methylase: Rhom172_2330.
* Chorismate => 3-[(1-Carboxyvinyl)oxy]benzoate. Chorismate <=> 3-[(1-Carboxyvinyl)oxy]benzoate + H2O (R10666, EC 4.2.1.151). Catalysed by chorismate dehydratase: Rhom172_1846.
* Phylloquinone => Phylloquinol. Phylloquinone + NADH + H+ <=> Phylloquinol + NAD+ (R03816, EC 1.6.5.2). Catalysed by NAD(P)H dehydrogenase (quinone): Rhom172_0394; NAD(P)H dehydrogenase (quinone): Rhom172_2379.
* Menaquinone => Menaquinol. Menaquinone + H+ + NADH <=> Menaquinol + NAD+ (R02964, EC 1.6.5.2). Catalysed by NAD(P)H dehydrogenase (quinone): Rhom172_0394; NAD(P)H dehydrogenase (quinone): Rhom172_2379.
* 2-Polyprenyl-6-methoxy-1,4-benzoquinone + S-Adenosyl-L-methionine <=> 2-Polyprenyl-3-methyl-6-methoxy-1,4-benzoquinone + S-Adenosyl-L-homocysteine (R08774). Catalysed by demethylmenaquinone methyltransferase / 2-methoxy-6-polyprenyl-1,4-benzoquinol methylase: Rhom172_2330.
